Phenylpropanoid biosynthesis in Penicillium chrysogenum (strain ATCC 28089 / DSM 1075 / Wisconsin 54-1255)
Subsystem of Path2Models BMID000000141537, a genome-scale metabolic model of Penicillium chrysogenum (strain ATCC 28089 / DSM 1075 / Wisconsin 54-1255). It holds 4 reactions and 9 genes.
The model assigns no subsystems; reactions are grouped by the KEGG pathway of their KEGG reaction, so a group may be only a fragment of its pathway. Arrows are two-way because the pipeline did not curate directions.

- 4-hydroxycinnamyl alcohol ⇌ p-hydroxyphenyl lignin in the intracellular. Donor:hydrogen-peroxide oxidoreductase (EC 1.11.1.21, 1.11.1.7), encoded by Pc12g13740. KEGG R04007.
- coniferol ⇌ guaiacyl lignin in the intracellular. Donor:hydrogen-peroxide oxidoreductase (EC 1.11.1.21, 1.11.1.7), encoded by Pc12g13740. KEGG R02596.
- sinapyl alcohol ⇌ syringal lignin in the intracellular. Donor:hydrogen-peroxide oxidoreductase (EC 1.11.1.21, 1.11.1.7), encoded by Pc12g13740. KEGG R03919.
- H2O + cis-beta-D-glucosyl-2-hydroxycinnamate ⇌ cis-2-coumarate + D-glucopyranose in the intracellular. beta-D-Glucosyl-2-coumarinate glucohydrolase (EC 3.2.1.21), encoded by Pc16g13830 or Pc18g01940 or Pc20g10170 or Pc20g13530 or Pc21g13320 or Pc21g18230 or Pc22g14710 or Pc22g15340. KEGG R04998.